dTDP-L-rhamnose biosynthesis in Diaphorobacter nitroreducens
Subsystem of Diaphorobacter-nitroreducens (paromita98/RECONSTRUCTION-OF-GENOME-SCALE-METABOLIC-MODEL), a genome-scale metabolic model of Diaphorobacter nitroreducens. It holds 10 reactions and 2 genes.

reaction | equation | compartment | EC | gene rule | PMID
rxn00704_c0: alpha-D-Glucose 1-phosphate 1,6-phosphomutase | Glucose-1-phosphate <-> D-glucose-6-phosphate | cytosol | 5.4.2.2, 2.7.5.1 | - | -
rxn00778_c0: D-Ribose 1,5-phosphomutase | Ribose 1-phosphate <-> ribose-5-phosphate | cytosol | 5.4.2.2, 2.7.5.1 | - | -
rxn01675_c0: dTTP:alpha-D-glucose-1-phosphate thymidylyltransferase | Glucose-1-phosphate + TTP <-> PPi + dTDPglucose | cytosol | 2.7.7.24 | NZ_CP016278_1_2671115_2670252 | -
rxn01997_c0: dTDPglucose 4,6-hydro-lyase | dTDPglucose -> H2O + dTDP-4-oxo-6-deoxy-D-glucose | cytosol | 4.2.1.46 | NZ_CP016278_1_2673096_2672071 | -
rxn02000_c0: dTDP-4-dehydro-6-deoxy-D-glucose 3,5-epimerase | dTDP-4-oxo-6-deoxy-D-glucose <-> dTDP-4-oxo-L-rhamnose | cytosol | 5.1.3.13 | - | -
rxn02003_c0: dTDP-6-deoxy-L-mannose:NADP+ 4-oxidoreductase | NADP + dTDP-rhamnose <-> H+ + NADPH + dTDP-4-oxo-L-rhamnose | cytosol | 1.1.1.133 | - | -
rxn02379_c0: alpha-D-Hexose 1-phosphate 1,6-phosphomutase | alpha-D-Hexose 1-phosphate <-> alpha-D-Hexose 6-phosphate | cytosol | 5.4.2.2, 2.7.5.1 | - | -
rxn03269_c0: dTDP-6-deoxy-L-mannose:NADP+ 4-oxidoreductase | NADP + GDP-L-rhamnose <-> H+ + NADPH + GDP-4-oxo-L-rhamnose | cytosol | 1.1.1.133 | - | -
rxn12204_c0: alpha-D-glucose 1,6-phosphomutase | Glucose-1-phosphate <-> beta-D-Glucose 6-phosphate | cytosol | 5.4.2.2, 2.7.5.1 | - | -
rxn15115_c0: D-Ribose 1,5-phosphomutase | Ribose 1-phosphate <-> alpha-D-Ribose 5-phosphate | cytosol | 5.4.2.2, 2.7.5.1 | - | -